A KEGG organism pathway
Organism: Oxalobacter formigenes (Prokaryotes > Bacteria > Betaproteobacteria > Oxalobacter)
Derived from the reference map by orthology, which does not show that the pathway is active here.

## Reaction sequence 1
Step 1: alpha-D-Glucose => alpha-D-Glucose 6-phosphate. ATP + alpha-D-Glucose <=> ADP + alpha-D-Glucose 6-phosphate (R01786, EC 2.7.1.2). Catalysed by glucokinase: glk (BRW83_2043).
Step 2: alpha-D-Glucose 6-phosphate <=> D-Fructose 6-phosphate (R13199, EC 5.3.1.9). Catalysed by glucose-6-phosphate isomerase: pgi (BRW83_2141).
Step 3: D-Fructose 6-phosphate => D-Fructose 1,6-bisphosphate. ATP + D-Fructose 6-phosphate <=> ADP + D-Fructose 1,6-bisphosphate (R00756, EC 2.7.1.11). Catalysed by ATP-dependent phosphofructokinase / diphosphate-dependent phosphofructokinase: pfp (BRW83_2288).
Step 4: D-Fructose 1,6-bisphosphate <=> Glycerone phosphate + D-Glyceraldehyde 3-phosphate (R01068, EC 4.1.2.13). Catalysed by fructose-bisphosphate aldolase, class II: fda (BRW83_0933).
Step 5: Glycerone phosphate <=> D-Glyceraldehyde 3-phosphate. D-Glyceraldehyde 3-phosphate <=> Glycerone phosphate (R01015, EC 5.3.1.1). Catalysed by triosephosphate isomerase (TIM): tpiA (BRW83_0731).
Step 6: D-Glyceraldehyde 3-phosphate <=> 3-Phospho-D-glyceroyl phosphate. D-Glyceraldehyde 3-phosphate + Orthophosphate + NAD+ <=> 3-Phospho-D-glyceroyl phosphate + NADH + H+ (R01061, EC 1.2.1.12). Catalysed by glyceraldehyde 3-phosphate dehydrogenase (phosphorylating): gap (BRW83_0153).
Step 7: 3-Phospho-D-glyceroyl phosphate <=> 3-Phospho-D-glycerate. ATP + 3-Phospho-D-glycerate <=> ADP + 3-Phospho-D-glyceroyl phosphate (R01512, EC 2.7.2.3). Catalysed by phosphoglycerate kinase: pgk (BRW83_0932).
Step 8: 3-Phospho-D-glycerate <=> 2-Phospho-D-glycerate. 2-Phospho-D-glycerate <=> 3-Phospho-D-glycerate (R01518, EC 5.4.2.11). Catalysed by 2,3-bisphosphoglycerate-dependent phosphoglycerate mutase: gpmA (BRW83_0408); 2,3-bisphosphoglycerate-dependent phosphoglycerate mutase: pspA (BRW83_0648).
Step 9: 2-Phospho-D-glycerate <=> Phosphoenolpyruvate. 2-Phospho-D-glycerate <=> Phosphoenolpyruvate + H2O (R00658, EC 4.2.1.11). Catalysed by enolase 1/2/3: eno2 (BRW83_1224).
Step 10: Phosphoenolpyruvate => Pyruvate. ATP + Pyruvate <=> ADP + Phosphoenolpyruvate (R00200, EC 2.7.1.40). Catalysed by pyruvate kinase: ttuE (BRW83_0359).

## Reaction sequence 2
Step 1: D-Fructose 6-phosphate + D-Glyceraldehyde 3-phosphate <=> D-Erythrose 4-phosphate + D-Xylulose 5-phosphate (R01067, EC 2.2.1.1). Catalysed by transketolase: tktA (BRW83_0154).
Step 2: D-Erythrose 4-phosphate + D-Fructose 6-phosphate <=> Sedoheptulose 7-phosphate + D-Glyceraldehyde 3-phosphate. Sedoheptulose 7-phosphate + D-Glyceraldehyde 3-phosphate <=> D-Erythrose 4-phosphate + D-Fructose 6-phosphate (R08575, EC 2.2.1.2). Catalysed by transaldolase: talB (BRW83_2143).
Step 3: Sedoheptulose 7-phosphate + D-Glyceraldehyde 3-phosphate <=> D-Ribose 5-phosphate + D-Xylulose 5-phosphate (R01641, EC 2.2.1.1). Catalysed by transketolase: tktA.
Step 4: D-Xylulose 5-phosphate <=> D-Ribulose 5-phosphate. D-Ribulose 5-phosphate <=> D-Xylulose 5-phosphate (R01529, EC 5.1.3.1). Catalysed by ribulose-phosphate 3-epimerase: rpe_1 (BRW83_0502), rpe_2 (BRW83_1075).
Step 5: D-Ribulose 5-phosphate <=> D-Ribose 5-phosphate. D-Ribose 5-phosphate <=> D-Ribulose 5-phosphate (R01056, EC 5.3.1.6). Catalysed by ribose 5-phosphate isomerase A: rpiA (BRW83_0870).

## Reaction sequence 3
Step 1: Oxaloacetate + Acetyl-CoA <=> Citrate. Citrate + CoA <=> Acetyl-CoA + H2O + Oxaloacetate (R00351, EC 2.3.3.1). Catalysed by citrate synthase: gltA (BRW83_1796).
Step 2: Citrate => Isocitrate. Citrate <=> cis-Aconitate + H2O (R01325, EC 4.2.1.3). Catalysed by aconitate hydratase A / 2-methylisocitrate dehydratase: acn (BRW83_2112). Then: Isocitrate <=> cis-Aconitate + H2O (R01900, EC 4.2.1.3). Catalysed by aconitate hydratase A / 2-methylisocitrate dehydratase: acn. Alternatively: Citrate <=> Isocitrate (R01324, EC 4.2.1.3). Catalysed by aconitate hydratase A / 2-methylisocitrate dehydratase: acn.
Step 3: Isocitrate => 2-Oxoglutarate. Isocitrate + NADP+ <=> Oxalosuccinate + NADPH + H+ (R01899, EC 1.1.1.42). Catalysed by isocitrate dehydrogenase: icd (BRW83_0238). Then: Oxalosuccinate <=> 2-Oxoglutarate + CO2 (R00268, EC 1.1.1.42). Catalysed by isocitrate dehydrogenase: icd. Alternatively: Isocitrate + NADP+ <=> 2-Oxoglutarate + CO2 + NADPH + H+ (R00267, EC 1.1.1.42). Catalysed by isocitrate dehydrogenase: icd.

## Reaction sequence 4
Step 1: L-Serine => O-Acetyl-L-serine. L-Serine + Acetyl-CoA <=> O-Acetyl-L-serine + CoA (R00586, EC 2.3.1.30). Catalysed by serine O-acetyltransferase: cysE (BRW83_2164).
Step 2: O-Acetyl-L-serine + Hydrogen sulfide => L-Cysteine. O-Acetyl-L-serine + Hydrogen sulfide <=> L-Cysteine + Acetate (R00897, EC 2.5.1.47). Catalysed by cysteine synthase: cysK1 (BRW83_1718).

## Reaction sequence 5 (genes listed for only part of it)
Step 1: CO2 + D-Ribulose 1,5-bisphosphate => 3-Phospho-D-glycerate. Reaction R00024. No gene is listed for this step.
Step 2: 3-Phospho-D-glycerate <=> 3-Phospho-D-glyceroyl phosphate. Reaction R01512 (pgk), as in step 7 of reaction sequence 1.
Step 3: 3-Phospho-D-glyceroyl phosphate <=> D-Glyceraldehyde 3-phosphate. Reaction R01061 (gap), as in step 6 of reaction sequence 1.
Step 4: D-Glyceraldehyde 3-phosphate <=> Glycerone phosphate. Reaction R01015 (tpiA), as in step 5 of reaction sequence 1.
Step 5: D-Glyceraldehyde 3-phosphate + Glycerone phosphate <=> D-Fructose 1,6-bisphosphate. Reaction R01068 (fda), as in step 4 of reaction sequence 1.
Step 6: D-Fructose 1,6-bisphosphate => D-Fructose 6-phosphate. D-Fructose 1,6-bisphosphate + H2O <=> D-Fructose 6-phosphate + Orthophosphate (R00762, EC 3.1.3.11). Catalysed by fructose-1,6-bisphosphatase I: fbp_1 (BRW83_0888).
Step 7: D-Fructose 6-phosphate + D-Glyceraldehyde 3-phosphate <=> D-Erythrose 4-phosphate + D-Xylulose 5-phosphate. Reaction R01067 (tktA), as in step 1 of reaction sequence 2.
Step 8: D-Erythrose 4-phosphate + Glycerone phosphate => Sedoheptulose 1,7-bisphosphate. Sedoheptulose 1,7-bisphosphate <=> Glycerone phosphate + D-Erythrose 4-phosphate (R01829, EC 4.1.2.13). Catalysed by fructose-bisphosphate aldolase, class II: fda.
Step 9: From the product of step 7: D-Erythrose 4-phosphate + D-Fructose 6-phosphate <=> Sedoheptulose 7-phosphate + D-Glyceraldehyde 3-phosphate. Reaction R08575 (talB), as in step 2 of reaction sequence 2.
Step 10: From the product of step 8: Sedoheptulose 1,7-bisphosphate => Sedoheptulose 7-phosphate. Reaction R01845. No gene is listed for this step.
Step 11: Sedoheptulose 7-phosphate + D-Glyceraldehyde 3-phosphate <=> D-Ribose 5-phosphate + D-Xylulose 5-phosphate. Reaction R01641 (tktA), as in step 3 of reaction sequence 2.
Step 12: D-Ribose 5-phosphate <=> D-Ribulose 5-phosphate. Reaction R01056 (rpiA), as in step 5 of reaction sequence 2.
Step 13: From the product of step 11: D-Xylulose 5-phosphate <=> D-Ribulose 5-phosphate. Reaction R01529 (rpe_1, rpe_2), as in step 4 of reaction sequence 2.
Step 14: D-Ribulose 5-phosphate => D-Ribulose 1,5-bisphosphate. Reaction R01523. No gene is listed for this step.

## Reaction sequence 6 (genes listed for only part of it)
Step 1: Acetyl-CoA + Oxaloacetate <=> Citrate. Reaction R00351 (gltA), as in step 1 of reaction sequence 3.
Step 2: Citrate => Isocitrate. Reaction R01325 (acn), as in step 2 of reaction sequence 3. Then: Reaction R01900 (acn), as in step 2 of reaction sequence 3. Alternatively: Reaction R01324 (acn), as in step 2 of reaction sequence 3.
Step 3: Isocitrate => 2-Oxoglutarate. Reaction R01899 (icd), as in step 3 of reaction sequence 3. Then: Reaction R00268 (icd), as in step 3 of reaction sequence 3. Alternatively: Reaction R00267 (icd), as in step 3 of reaction sequence 3.
Step 4: 2-Oxoglutarate + Enzyme N6-(lipoyl)lysine => [Dihydrolipoyllysine-residue succinyltransferase] S-succinyldihydrolipoyllysine. 2-Oxoglutarate + Thiamin diphosphate <=> 3-Carboxy-1-hydroxypropyl-ThPP + CO2 (R00621, EC 1.2.4.2). Catalysed by 2-oxoglutarate dehydrogenase E1 component: sucA (BRW83_1793). Then: 3-Carboxy-1-hydroxypropyl-ThPP + Enzyme N6-(lipoyl)lysine <=> [Dihydrolipoyllysine-residue succinyltransferase] S-succinyldihydrolipoyllysine + Thiamin diphosphate (R03316, EC 1.2.4.2). Catalysed by 2-oxoglutarate dehydrogenase E1 component: sucA. Alternatively: 2-Oxoglutarate + Enzyme N6-(lipoyl)lysine <=> [Dihydrolipoyllysine-residue succinyltransferase] S-succinyldihydrolipoyllysine + CO2 (R01700, EC 1.2.4.2). Catalysed by 2-oxoglutarate dehydrogenase E1 component: sucA.
Step 5: [Dihydrolipoyllysine-residue succinyltransferase] S-succinyldihydrolipoyllysine => Succinyl-CoA + Enzyme N6-(dihydrolipoyl)lysine. Succinyl-CoA + Enzyme N6-(dihydrolipoyl)lysine <=> CoA + [Dihydrolipoyllysine-residue succinyltransferase] S-succinyldihydrolipoyllysine (R02570, EC 2.3.1.61). Catalysed by 2-oxoglutarate dehydrogenase E2 component (dihydrolipoamide succinyltransferase): sucB (BRW83_1792).
Step 6: Enzyme N6-(dihydrolipoyl)lysine => Enzyme N6-(lipoyl)lysine. Enzyme N6-(dihydrolipoyl)lysine + NAD+ <=> Enzyme N6-(lipoyl)lysine + NADH + H+ (R07618, EC 1.8.1.4). Catalysed by dihydrolipoyl dehydrogenase: lpdA (BRW83_0482), lpd (BRW83_1791).
Step 7: Succinyl-CoA <=> Succinate. ATP + Succinate + CoA <=> ADP + Orthophosphate + Succinyl-CoA (R00405, EC 6.2.1.5). Catalysed by succinyl-CoA synthetase alpha subunit: sucD (BRW83_0533); succinyl-CoA synthetase beta subunit: sucC (BRW83_0532). Alternatively: Succinyl-CoA + Acetate <=> Acetyl-CoA + Succinate (R10343, EC 2.8.3.18). Catalysed by succinyl-CoA:acetate CoA-transferase: cat1 (BRW83_0203).
Step 8: Succinate <=> Fumarate. Reaction R02164. No gene is listed for this step.
Step 9: Fumarate <=> (S)-Malate. (S)-Malate <=> Fumarate + H2O (R01082, EC 4.2.1.2). Catalysed by fumarate hydratase, class I: fumA (BRW83_1987).
Step 10: (S)-Malate => Oxaloacetate. Reaction R00342 or R00361. No gene is listed for this step.

## Reaction sequence 7 (genes listed for only part of it)
Step 1: Glycine => L-Serine. 5,10-Methylenetetrahydrofolate + Glycine + H2O <=> Tetrahydrofolate + L-Serine (R00945, EC 2.1.2.1). Catalysed by glycine hydroxymethyltransferase: glyA (BRW83_0334).
Step 2: L-Serine => Hydroxypyruvate. L-Serine + Glyoxylate <=> Hydroxypyruvate + Glycine (R00588, EC 2.6.1.45). Catalysed by alanine-glyoxylate transaminase / serine-glyoxylate transaminase / serine-pyruvate transaminase: pucG_1 (BRW83_0220), pucG_2 (BRW83_0558).
Step 3: Hydroxypyruvate => D-Glycerate. Reaction R01388. No gene is listed for this step.
Step 4: D-Glycerate => 2-Phospho-D-glycerate. D-Glycerate + ATP <=> 2-Phospho-D-glycerate + ADP (R08572, EC 2.7.1.165). Catalysed by glycerate 2-kinase: ttuD (BRW83_0358).
Step 5: 2-Phospho-D-glycerate <=> Phosphoenolpyruvate. Reaction R00658 (eno2), as in step 9 of reaction sequence 1.
Step 6: Phosphoenolpyruvate => Oxaloacetate. Orthophosphate + Oxaloacetate <=> H2O + Phosphoenolpyruvate + CO2 (R00345, EC 4.1.1.31). Catalysed by phosphoenolpyruvate carboxylase: ppc (BRW83_2116).
Step 7: Oxaloacetate <=> (S)-Malate. Reaction R00342. No gene is listed for this step.
Step 8: (S)-Malate => L-Malyl-CoA. Reaction R01256. No gene is listed for this step.
Step 9: L-Malyl-CoA <=> Glyoxylate. Reaction R00473. No gene is listed for this step.
Step 10: Glyoxylate => Glycine. Reaction R00588 (pucG_1, pucG_2), as in step 2 of reaction sequence 7.

## Reaction sequence 8 (genes listed for only part of it)
Step 1: 3-Phospho-D-glycerate => 3-Phosphonooxypyruvate. 3-Phospho-D-glycerate + NAD+ <=> 3-Phosphonooxypyruvate + NADH + H+ (R01513, EC 1.1.1.95). Catalysed by D-3-phosphoglycerate dehydrogenase / 2-oxoglutarate reductase: serA (BRW83_1019).
Step 2: 3-Phosphonooxypyruvate => O-Phospho-L-serine. O-Phospho-L-serine + 2-Oxoglutarate <=> 3-Phosphonooxypyruvate + L-Glutamate (R04173, EC 2.6.1.52). Catalysed by phosphoserine aminotransferase: serC (BRW83_2212).
Step 3: O-Phospho-L-serine => L-Serine. Reaction R00582. No gene is listed for this step.

## Further reactions
Acetyl-CoA => Malonyl-CoA. ATP + Acetyl-CoA + HCO3- <=> ADP + Orthophosphate + Malonyl-CoA (R00742, EC 6.4.1.2). Catalysed by acetyl-CoA carboxylase, biotin carboxylase subunit: accC (BRW83_0518); acetyl-CoA carboxylase carboxyl transferase subunit alpha: accA (BRW83_2156); acetyl-CoA carboxylase carboxyl transferase subunit beta: accD (BRW83_0769); acetyl-CoA carboxylase biotin carboxyl carrier protein: accB (BRW83_0519).
Crotonoyl-CoA <=> (S)-3-Hydroxybutanoyl-CoA. (S)-3-Hydroxybutanoyl-CoA <=> Crotonoyl-CoA + H2O (R03026, EC 4.2.1.150). Catalysed by short-chain-enoyl-CoA hydratase: crt (BRW83_2117).
Pyruvate => Phosphoenolpyruvate. ATP + Pyruvate + H2O <=> AMP + Phosphoenolpyruvate + Orthophosphate (R00199, EC 2.7.9.2). Catalysed by pyruvate, water dikinase: ppsA (BRW83_1994).
Pyruvate => Oxaloacetate. ATP + Pyruvate + HCO3- <=> ADP + Orthophosphate + Oxaloacetate (R00344, EC 6.4.1.1). Catalysed by pyruvate carboxylase: cfiB (BRW83_0353).
Glyoxylate + L-Glutamate => 2-Oxoglutarate + Glycine. Glycine + 2-Oxoglutarate <=> Glyoxylate + L-Glutamate (R00372, EC 2.6.1.44). Catalysed by alanine-glyoxylate transaminase / serine-glyoxylate transaminase / serine-pyruvate transaminase: pucG_1, pucG_2.
Glyoxylate => Glycine. L-Alanine + Glyoxylate <=> Pyruvate + Glycine (R00369, EC 2.6.1.44). Catalysed by alanine-glyoxylate transaminase / serine-glyoxylate transaminase / serine-pyruvate transaminase: pucG_1, pucG_2.
Glycine => Ammonia. Glycine + Tetrahydrofolate + NAD+ <=> 5,10-Methylenetetrahydrofolate + Ammonia + CO2 + NADH + H+ (R01221, EC 1.4.1.27). Catalysed by dihydrolipoyl dehydrogenase: lpdA, lpd.
Acetate <=> Acetyl phosphate. ATP + Acetate <=> ADP + Acetyl phosphate (R00315, EC 2.7.2.1). Catalysed by acetate kinase: ackA (BRW83_0626).
Acetate => Acetyl-CoA. ATP + Acetate + CoA <=> AMP + Diphosphate + Acetyl-CoA (R00235, EC 6.2.1.1). Catalysed by acetyl-CoA synthetase: acs (BRW83_1986).
CO2 => Formate. CO2 + Hydrogen <=> Formate (R12754, EC 1.17.98.5). Catalysed by formate dehydrogenase (hydrogenase) / hydrogen-dependent carbon dioxide reductase: fdhF (BRW83_2235).
Formate + Tetrahydrofolate => 10-Formyltetrahydrofolate. Tetrahydrofolate + Formate + ATP <=> ADP + Orthophosphate + 10-Formyltetrahydrofolate (R00943, EC 6.3.4.3). Catalysed by formate--tetrahydrofolate ligase: fhs (BRW83_0560).
10-Formyltetrahydrofolate => 5,10-Methenyltetrahydrofolate. 5,10-Methenyltetrahydrofolate + H2O <=> 10-Formyltetrahydrofolate + H+ (R01655, EC 3.5.4.9). Catalysed by methylenetetrahydrofolate dehydrogenase (NADP+) / methenyltetrahydrofolate cyclohydrolase: folD (BRW83_0479).
5,10-Methenyltetrahydrofolate => 5,10-Methylenetetrahydrofolate. 5,10-Methylenetetrahydrofolate + NADP+ <=> 5,10-Methenyltetrahydrofolate + NADPH (R01220, EC 1.5.1.5). Catalysed by methylenetetrahydrofolate dehydrogenase (NADP+) / methenyltetrahydrofolate cyclohydrolase: folD.
5,10-Methylenetetrahydrofolate => 5-Methyltetrahydrofolate. 5-Methyltetrahydrofolate + NAD+ <=> 5,10-Methylenetetrahydrofolate + NADH + H+ (R07168, EC 1.5.1.54). Catalysed by methylenetetrahydrofolate reductase (NADH): metF (BRW83_0367).
(S)-Malate <=> Pyruvate + CO2. (S)-Malate + NADP+ <=> Pyruvate + CO2 + NADPH + H+ (R00216, EC 1.1.1.40). Catalysed by malate dehydrogenase (oxaloacetate-decarboxylating)(NADP+): maeB (BRW83_0280).
Dihydrolipoylprotein => Lipoylprotein. Dihydrolipoylprotein + NAD+ <=> Lipoylprotein + NADH + H+ (R03815, EC 1.8.1.4). Catalysed by dihydrolipoyl dehydrogenase: lpdA, lpd.
D-Ribose 5-phosphate <=> 5-Phospho-alpha-D-ribose 1-diphosphate. ATP + D-Ribose 5-phosphate <=> AMP + 5-Phospho-alpha-D-ribose 1-diphosphate (R01049, EC 2.7.6.1). Catalysed by ribose-phosphate pyrophosphokinase: prs_1 (BRW83_0142), prs_2 (BRW83_0145).
(Z)-But-2-ene-1,2,3-tricarboxylate <=> (2S,3R)-3-Hydroxybutane-1,2,3-tricarboxylate. (2S,3R)-3-Hydroxybutane-1,2,3-tricarboxylate <=> (Z)-But-2-ene-1,2,3-tricarboxylate + H2O (R04425, EC 4.2.1.99). Catalysed by aconitate hydratase A / 2-methylisocitrate dehydratase: acn.
(S)-Malate <=> Acetyl-CoA + Glyoxylate. (S)-Malate + CoA <=> Acetyl-CoA + H2O + Glyoxylate (R00472, EC 2.3.3.9). Catalysed by malate synthase: glcB (BRW83_0638).
Pyruvate => Acetyl-CoA. Pyruvate + CoA + NAD+ <=> Acetyl-CoA + CO2 + NADH + H+ (R00209, EC 1.2.1.104). Catalysed by pyruvate dehydrogenase E1 component: aceE (BRW83_0480); dihydrolipoyl dehydrogenase: lpdA, lpd; pyruvate dehydrogenase E2 component (dihydrolipoyllysine-residue acetyltransferase): BRW83_0481.
2-Oxoglutarate => Succinyl-CoA. 2-Oxoglutarate + CoA + NAD+ <=> Succinyl-CoA + CO2 + NADH + H+ (R08549, EC 1.2.1.105). Catalysed by 2-oxoglutarate dehydrogenase E1 component: sucA; dihydrolipoyl dehydrogenase: lpdA, lpd; 2-oxoglutarate dehydrogenase E2 component (dihydrolipoamide succinyltransferase): sucB.
alpha-D-Glucose 6-phosphate <=> beta-D-Fructose 6-phosphate (R02740, EC 5.3.1.9). Catalysed by glucose-6-phosphate isomerase: pgi.
L-Serine => Ammonia + Pyruvate. L-Serine <=> Pyruvate + Ammonia (R00220, EC 4.3.1.17, 4.3.1.19). Catalysed by L-serine dehydratase: sdhA (BRW83_1117), sdhB (BRW83_1118); threonine dehydratase: ilvA (BRW83_0133).
Formamide => Formate + Ammonia. Formamide + H2O <=> Formate + Ammonia (R00524, EC 3.5.1.49). Catalysed by formamidase: fmdA (BRW83_2062).

This pathway is Carbon metabolism - Oxalobacter formigenes.
KEGG pathway ofo01200
Class: Pathway map

Carbon metabolism is the most basic aspect of life. This map presents an overall view of central carbon metabolism, where the number of carbons is shown for each compound denoted by a circle, excluding a cofactor (CoA, CoM, THF, or THMPT) that is replaced by an asterisk. The map contains carbon utilization pathways of glycolysis (map00010), pentose phosphate pathway (map00030), and citrate cycle (map00020), and six known carbon fixation pathways (map00710 and map00720) as well as some pathways of methane metabolism (map00680). The six carbon fixation pathways are: (1) reductive pentose phosphate cycle (Calvin cycle) in plants and cyanobacteria that perform oxygenic photosynthesis, (2) reductive citrate cycle in photosynthetic green sulfur bacteria and some chemolithoautotrophs, (3) 3-hydroxypropionate bi-cycle in photosynthetic green nonsulfur bacteria, two variants of 4-hydroxybutyrate pathways in Crenarchaeota called (4) hydroxypropionate-hydroxybutyrate cycle and (5) dicarboxylate-hydroxybutyrate cycle, and (6) reductive acetyl-CoA pathway in methanogenic bacteria.

## Modules complete in this genome
Cysteine biosynthesis, serine => cysteine (M00021)
Citrate cycle, first carbon oxidation, oxaloacetate => 2-oxoglutarate (M00010)
Glycolysis, core module involving three-carbon compounds (M00002)
PRPP biosynthesis, ribose-5P => PRPP (M00005)
Glycolysis (Embden-Meyerhof pathway), glucose => pyruvate (M00001)
Pentose phosphate pathway, non-oxidative phase, fructose-6P => ribose-5P (M00007)
Pyruvate oxidation, pyruvate => acetyl-CoA (M00307)
